One subsystem of KBase model GCF_000015345.1, a genome-scale metabolic model of Dichelobacter nodosus VCS1703A: 5 reactions and 5 genes.
The model file names no subsystems; reactions are grouped by the subsystem or pathway that their identifiers have in BiGG, VMH, KEGG or MetaCyc, so a group may be only a fragment of its pathway.

1. hydrogenase (ubiquinone-8: 2 protons), EC 1.18.99.1
   2 H+ [cytosol] + H2 [cytosol] + Ubiquinone-8 [cytosol] -> 2 H+ [extracellular space] + Ubiquinol-8 [cytosol]
   Genes: DNO_RS00470

2. succinate dehyrdogenase
   FADH2 + Ubiquinone-8 -> FAD + H+ + Ubiquinol-8  (cytosol)
   Genes: DNO_RS05055 and frdA

3. quinone reductase, EC 1.6.5.2, 1.6.5.3
   NADH + H+ + 2-Demethylmenaquinone 8 -> NAD + 2-Demethylmenaquinol 8  (cytosol)
   Genes: DNO_RS03015

4. NADH dehydrogenase (menaquinone-8 & 0 protons), EC 1.6.5.3
   NADH + H+ + Menaquinone 8 -> NAD + Menaquinol 8  (cytosol)
   Genes: DNO_RS03015

5. cytochrome oxidase bd (menaquinol-8: 2 protons)
   0.5 O2 [cytosol] + 2 H+ [cytosol] + Menaquinol 8 [cytosol] -> H2O [cytosol] + 2 H+ [extracellular space] + Menaquinone 8 [cytosol]
   Genes: DNO_RS00470 or cydB

Genes: DNO_RS00470, DNO_RS05055, frdA, DNO_RS03015, cydB

Subsystem: Oxidative Phosphorylation